lane122s000516_shovill (franciscozorrilla/soil_auxo): Central Metabolism
Organism: an organism or community that the file does not name
3 reactions and 4 genes.
The model file names no subsystems; reactions are grouped by the subsystem or pathway that their identifiers have in BiGG, VMH, KEGG or MetaCyc, so a group may be only a fragment of its pathway.

1. Isobutyryl-CoA mutase, EC 5.4.99.13
   Butanoyl-CoA <-> Isobutyryl-CoA  (cytosol)
   Genes: contig00003_119
   Rhea 13141, 13142; KEGG R01181; MetaNetX MNXR100777

2. Inositol 2-dehydrogenase, EC 1.1.1.18
   Myo-Inositol + Nicotinamide adenine dinucleotide -> 2-Inosose + H+ + Nicotinamide adenine dinucleotide - reduced  (cytosol)
   Genes: contig00007_80
   Rhea 16949, 16950; KEGG R01183; MetaNetX MNXR100842

3. 3-oxoacid CoA-transferase (Succinyl-CoA: acetoacetate), EC 2.8.3.5
   Acetoacetate + Succinyl-CoA <-> Acetoacetyl-CoA + Succinate  (cytosol)
   Genes: contig00002_533 or (contig00002_532 and contig00002_533)
   Rhea 25480, 25481; KEGG R00410; MetaNetX MNXR102148